One subsystem of iEcolC_1368 (pascalaldo/bigg_models_data), a genome-scale metabolic model of an organism or community that the file does not name: 330 reactions and 246 genes (part 2 of 2).
The model file names no subsystems; reactions are grouped by the subsystem or pathway that their identifiers have in BiGG, VMH, KEGG or MetaCyc, so a group may be only a fragment of its pathway.

- H+ [periplasm] + L-Leucine [periplasm] <=> H+ [cytosol] + L-Leucine [cytosol]. L-leucine reversible transport via proton symport (periplasm), encoded by EcolC_3232.
- H+ [periplasm] + Lipoate [periplasm] => H+ [cytosol] + Lipoate [cytosol]. Lipoate transport via proton symport (periplasm), no gene assigned.
- H+ [periplasm] + L-Lyxose [periplasm] => H+ [cytosol] + L-Lyxose [cytosol]. L-Lyxose transport via proton symport (periplasm), encoded by EcolC_4110.
- 2 H+ [periplasm] + D-Malate [periplasm] => 2 H+ [cytosol] + D-Malate [cytosol]. D-Malate transport via proton symport (2 H) (periplasm), encoded by EcolC_0189.
- ATP [cytosol] + H2O [cytosol] + Maltohexaose [periplasm] => ADP [cytosol] + H+ [cytosol] + Maltohexaose [cytosol] + Phosphate [cytosol]. maltohexaose transport via ABC system (periplasm), encoded by EcolC_3995 and EcolC_3996 and EcolC_3997 and EcolC_3994.
- ATP [cytosol] + H2O [cytosol] + Maltopentaose [periplasm] => ADP [cytosol] + H+ [cytosol] + Maltopentaose [cytosol] + Phosphate [cytosol]. maltopentaose transport via ABC system (periplasm), encoded by EcolC_3995 and EcolC_3996 and EcolC_3997 and EcolC_3994.
- ATP [cytosol] + H2O [cytosol] + Maltotriose [periplasm] => ADP [cytosol] + H+ [cytosol] + Maltotriose [cytosol] + Phosphate [cytosol]. Maltotriose transport via ABC system (periplasm) (EC 3.6.3), encoded by EcolC_3995 and EcolC_3996 and EcolC_3997 and EcolC_3994.
- ATP [cytosol] + H2O [cytosol] + Maltotetraose [periplasm] => ADP [cytosol] + H+ [cytosol] + Maltotetraose [cytosol] + Phosphate [cytosol]. maltotetraose transport via ABC system (periplasm) (EC 3.6.3), encoded by EcolC_3995 and EcolC_3996 and EcolC_3997 and EcolC_3994.
- ATP [cytosol] + H2O [cytosol] + Maltose [periplasm] => ADP [cytosol] + H+ [cytosol] + Maltose [cytosol] + Phosphate [cytosol]. maltose transport via ABC system (periplasm) (EC 3.6.3.19), encoded by EcolC_3995 and EcolC_3996 and EcolC_3997 and EcolC_3994.
- Maltose [periplasm] + Phosphoenolpyruvate [cytosol] => Maltose 6'-phosphate [cytosol] + Pyruvate [cytosol]. maltose transport via PEP:Pyr PTS (periplasm), encoded by EcolC_1261 and malX and EcolC_1263 and EcolC_1262.
- D-Mannose 6-phosphate [periplasm] + 2 Phosphate [cytosol] => D-Mannose 6-phosphate [cytosol] + 2 Phosphate [periplasm]. Mannose-6-phosphate transport via phosphate antiport (periplasm), encoded by EcolC_0033.
- 2(alpha-D-Mannosyl)-D-glycerate [periplasm] + Phosphoenolpyruvate [cytosol] => 2(alpha-D-Mannosyl-6-phosphate)-D-glycerate [cytosol] + Pyruvate [cytosol]. 2-O-alpha-mannosyl-D-glycerate transport via PEP:Pyr PTS (periplasm), encoded by EcolC_2925 and EcolC_1263 and EcolC_1262.
- D-Mannose [periplasm] + Phosphoenolpyruvate [cytosol] => D-Mannose 6-phosphate [cytosol] + Pyruvate [cytosol]. D-mannose transport via PEP:Pyr PTS (periplasm), encoded by manX and EcolC_1814 and EcolC_1813 and EcolC_1263 and EcolC_1262.
- Methanol [periplasm] <=> Methanol [cytosol]. Methanol reversible transport via diffusion (periplasm), spontaneous (no gene).
- ATP [cytosol] + H2O [cytosol] + D-Methionine [periplasm] => ADP [cytosol] + H+ [cytosol] + D-Methionine [cytosol] + Phosphate [cytosol]. D-methionine transport via ABC system (periplasm), encoded by EcolC_3461 and EcolC_3460 and EcolC_3462.
- ATP [cytosol] + H2O [cytosol] + L-Methionine Sulfoxide [periplasm] => ADP [cytosol] + H+ [cytosol] + L-Methionine Sulfoxide [cytosol] + Phosphate [cytosol]. L-methionine S-oxide transport via ABC system (periplasm), no gene assigned.
- ATP [cytosol] + H2O [cytosol] + L-methionine-R-sulfoxide [periplasm] => ADP [cytosol] + H+ [cytosol] + L-methionine-R-sulfoxide [cytosol] + Phosphate [cytosol]. L-methionine R-oxide transport via ABC system (periplasm), no gene assigned.
- ATP [cytosol] + H2O [cytosol] + L-Methionine [periplasm] => ADP [cytosol] + H+ [cytosol] + L-Methionine [cytosol] + Phosphate [cytosol]. L-methionine transport via ABC system (periplasm), encoded by EcolC_3461 and EcolC_3460 and EcolC_3462.
- D-Mannitol [periplasm] + Phosphoenolpyruvate [cytosol] => D-Mannitol 1-phosphate [cytosol] + Pyruvate [cytosol]. mannitol transport via PEP:Pyr PTS (periplasm), encoded by EcolC_0113 and EcolC_1263 and EcolC_1262.
- H+ [periplasm] + Mn2+ [periplasm] => H+ [cytosol] + Mn2+ [cytosol]. manganese (Mn+2) transport in via proton symport (periplasm), encoded by EcolC_1278.
- ATP [cytosol] + H2O [cytosol] + methanesulfonate [periplasm] => ADP [cytosol] + H+ [cytosol] + methanesulfonate [cytosol] + Phosphate [cytosol]. methanesulfonate transport via ABC system (periplasm), encoded by EcolC_2660 and EcolC_2663 and EcolC_2662.
- Nicotinate [periplasm] => Nicotinate [cytosol]. Nicotinic acid uptake (periplasm), no gene assigned.
- NMN [periplasm] => NMN [cytosol]. NMN permease (periplasm), encoded by EcolC_2911.
- H2O [cytosol] + NMN [periplasm] => H+ [cytosol] + Nicotinamide [cytosol] + alpha-D-Ribose 5-phosphate [cytosol]. NMN transport via NMN glycohydrolase (periplasm) (EC 3.2.2.14), no gene assigned.
- 2 H+ [periplasm] + Orotate [periplasm] => 2 H+ [cytosol] + Orotate [cytosol]. Orotate transport via proton symport (2 H) (periplasm), encoded by EcolC_0189.
- ATP [cytosol] + H2O [cytosol] + 1,2-didodecanoyl-sn-glycerol 3-phosphate [cytosol] => ADP [cytosol] + H+ [cytosol] + 1,2-didodecanoyl-sn-glycerol 3-phosphate [periplasm] + Phosphate [cytosol]. phosphatidate transport via ABC system (n-C12:0, periplasm), encoded by EcolC_2682.
- ATP [cytosol] + H2O [cytosol] + 1,2-ditetradecanoyl-sn-glycerol 3-phosphate [cytosol] => ADP [cytosol] + H+ [cytosol] + 1,2-ditetradecanoyl-sn-glycerol 3-phosphate [periplasm] + Phosphate [cytosol]. phosphatidate transport via ABC system (n-C14:0, periplasm), encoded by EcolC_2682.
- ATP [cytosol] + H2O [cytosol] + 1,2-ditetradec-7-enoyl-sn-glycerol 3-phosphate [cytosol] => ADP [cytosol] + H+ [cytosol] + 1,2-ditetradec-7-enoyl-sn-glycerol 3-phosphate [periplasm] + Phosphate [cytosol]. phosphatidate transport via ABC system (n-C14:1, periplasm), encoded by EcolC_2682.
- ATP [cytosol] + H2O [cytosol] + 1,2-dihexadecanoyl-sn-glycerol 3-phosphate [cytosol] => ADP [cytosol] + H+ [cytosol] + 1,2-dihexadecanoyl-sn-glycerol 3-phosphate [periplasm] + Phosphate [cytosol]. phosphatidate transport via ABC system (n-C16:0, periplasm), encoded by EcolC_2682.
- ATP [cytosol] + H2O [cytosol] + 1,2-dihexadec-9-enoyl-sn-glycerol 3-phosphate [cytosol] => ADP [cytosol] + H+ [cytosol] + 1,2-dihexadec-9-enoyl-sn-glycerol 3-phosphate [periplasm] + Phosphate [cytosol]. phosphatidate transport via ABC system (n-C16:1, periplasm), encoded by EcolC_2682.
- ATP [cytosol] + H2O [cytosol] + 1,2-dioctadecanoyl-sn-glycerol 3-phosphate [cytosol] => ADP [cytosol] + H+ [cytosol] + 1,2-dioctadecanoyl-sn-glycerol 3-phosphate [periplasm] + Phosphate [cytosol]. phosphatidate transport via ABC system (n-C18:0, periplasm), encoded by EcolC_2682.
- ATP [cytosol] + H2O [cytosol] + 1,2-dioctadec-11-enoyl-sn-glycerol 3-phosphate [cytosol] => ADP [cytosol] + H+ [cytosol] + 1,2-dioctadec-11-enoyl-sn-glycerol 3-phosphate [periplasm] + Phosphate [cytosol]. phosphatidate transport via ABC system (n-C18:1, periplasm), encoded by EcolC_2682.
- H+ [periplasm] + Phenylacetaldehyde [periplasm] <=> H+ [cytosol] + Phenylacetaldehyde [cytosol]. phenylacetaldehyde reversible transport via proton symport (periplasm), no gene assigned.
- ATP [cytosol] + H2O [cytosol] + phosphatidylethanolamine (didodecanoyl, n-C12:0) [cytosol] => ADP [cytosol] + H+ [cytosol] + phosphatidylethanolamine (didodecanoyl, n-C12:0) [periplasm] + Phosphate [cytosol]. phosphatidylethanolamine transport via ABC system (n-C12:0, periplasm), encoded by EcolC_2682.
- ATP [cytosol] + H2O [cytosol] + phosphatidylethanolamine (ditetradecanoyl, n-C14:0) [cytosol] => ADP [cytosol] + H+ [cytosol] + phosphatidylethanolamine (ditetradecanoyl, n-C14:0) [periplasm] + Phosphate [cytosol]. phosphatidylethanolamine transport via ABC system (n-C14:0, periplasm), encoded by EcolC_2682.
- ATP [cytosol] + H2O [cytosol] + phosphatidylethanolamine (ditetradec-7-enoyl, n-C14:1) [cytosol] => ADP [cytosol] + H+ [cytosol] + phosphatidylethanolamine (ditetradec-7-enoyl, n-C14:1) [periplasm] + Phosphate [cytosol]. phosphatidylethanolamine transport via ABC system (n-C14:1, periplasm), encoded by EcolC_2682.
- ATP [cytosol] + H2O [cytosol] + phosphatidylethanolamine (dihexadecanoyl, n-C16:0) [cytosol] => ADP [cytosol] + H+ [cytosol] + phosphatidylethanolamine (dihexadecanoyl, n-C16:0) [periplasm] + Phosphate [cytosol]. phosphatidylethanolamine transport via ABC system (n-C16:0, periplasm), encoded by EcolC_2682.
- ATP [cytosol] + H2O [cytosol] + phosphatidylethanolamine (dihexadec-9enoyl, n-C16:1) [cytosol] => ADP [cytosol] + H+ [cytosol] + phosphatidylethanolamine (dihexadec-9enoyl, n-C16:1) [periplasm] + Phosphate [cytosol]. phosphatidylethanolamine transport via ABC system (n-C16:1, periplasm), encoded by EcolC_2682.
- ATP [cytosol] + H2O [cytosol] + phosphatidylethanolamine (dioctadecanoyl, n-C18:0) [cytosol] => ADP [cytosol] + H+ [cytosol] + phosphatidylethanolamine (dioctadecanoyl, n-C18:0) [periplasm] + Phosphate [cytosol]. phosphatidylethanolamine transport via ABC system (n-C18:0, periplasm), encoded by EcolC_2682.
- ATP [cytosol] + H2O [cytosol] + phosphatidylethanolamine (dioctadec-11-enoyl, n-C18:1) [cytosol] => ADP [cytosol] + H+ [cytosol] + phosphatidylethanolamine (dioctadec-11-enoyl, n-C18:1) [periplasm] + Phosphate [cytosol]. phosphatidylethanolamine transport via ABC system (n-C18:1, periplasm), encoded by EcolC_2682.
- ATP [cytosol] + H2O [cytosol] + Phosphatidylglycerol (didodecanoyl, n-C12:0) [cytosol] => ADP [cytosol] + H+ [cytosol] + Phosphatidylglycerol (didodecanoyl, n-C12:0) [periplasm] + Phosphate [cytosol]. phosphatidylglycerol transport via ABC system (n-C12:0, periplasm), encoded by EcolC_2682.
- ATP [cytosol] + H2O [cytosol] + Phosphatidylglycerol (ditetradecanoyl, n-C14:0) [cytosol] => ADP [cytosol] + H+ [cytosol] + Phosphatidylglycerol (ditetradecanoyl, n-C14:0) [periplasm] + Phosphate [cytosol]. phosphatidylglycerol transport via ABC system (n-C14:0, periplasm), encoded by EcolC_2682.
- ATP [cytosol] + H2O [cytosol] + Phosphatidylglycerol (ditetradec-7-enoyl, n-C14:1) [cytosol] => ADP [cytosol] + H+ [cytosol] + Phosphatidylglycerol (ditetradec-7-enoyl, n-C14:1) [periplasm] + Phosphate [cytosol]. phosphatidylglycerol transport via ABC system (n-C14:1, periplasm), encoded by EcolC_2682.
- ATP [cytosol] + H2O [cytosol] + Phosphatidylglycerol (dihexadecanoyl, n-C16:0) [cytosol] => ADP [cytosol] + H+ [cytosol] + Phosphatidylglycerol (dihexadecanoyl, n-C16:0) [periplasm] + Phosphate [cytosol]. phosphatidylglycerol transport via ABC system (n-C16:0, periplasm), encoded by EcolC_2682.
- ATP [cytosol] + H2O [cytosol] + Phosphatidylglycerol (dihexadec-9-enoyl, n-C16:1) [cytosol] => ADP [cytosol] + H+ [cytosol] + Phosphatidylglycerol (dihexadec-9-enoyl, n-C16:1) [periplasm] + Phosphate [cytosol]. phosphatidylglycerol transport via ABC system (n-C16:1, periplasm), encoded by EcolC_2682.
- ATP [cytosol] + H2O [cytosol] + Phosphatidylglycerol (dioctadecanoyl, n-C18:0) [cytosol] => ADP [cytosol] + H+ [cytosol] + Phosphatidylglycerol (dioctadecanoyl, n-C18:0) [periplasm] + Phosphate [cytosol]. phosphatidylglycerol transport via ABC system (n-C18:0, periplasm), encoded by EcolC_2682.
- ATP [cytosol] + H2O [cytosol] + Phosphatidylglycerol (dioctadec-11-enoyl, n-C18:1) [cytosol] => ADP [cytosol] + H+ [cytosol] + Phosphatidylglycerol (dioctadec-11-enoyl, n-C18:1) [periplasm] + Phosphate [cytosol]. phosphatidylglycerol transport via ABC system (n-C18:1, periplasm), encoded by EcolC_2682.
- ATP [cytosol] + H2O [cytosol] + Phosphatidylglycerophosphate (didodecanoyl, n-C12:0) [cytosol] => ADP [cytosol] + H+ [cytosol] + Phosphatidylglycerophosphate (didodecanoyl, n-C12:0) [periplasm] + Phosphate [cytosol]. phosphatidylglycerophosphate transport via ABC system (n-C12:0, periplasm), encoded by EcolC_2682.
- ATP [cytosol] + H2O [cytosol] + Phosphatidylglycerophosphate (ditetradecanoyl, n-C14:0) [cytosol] => ADP [cytosol] + H+ [cytosol] + Phosphatidylglycerophosphate (ditetradecanoyl, n-C14:0) [periplasm] + Phosphate [cytosol]. phosphatidylglycerophosphate transport via ABC system (n-C14:0, periplasm), encoded by EcolC_2682.
- ATP [cytosol] + H2O [cytosol] + Phosphatidylglycerophosphate (ditetradec-7-enoyl, n-C14:1) [cytosol] => ADP [cytosol] + H+ [cytosol] + Phosphatidylglycerophosphate (ditetradec-7-enoyl, n-C14:1) [periplasm] + Phosphate [cytosol]. phosphatidylglycerophosphate transport via ABC system (n-C14:1, periplasm), encoded by EcolC_2682.
- ATP [cytosol] + H2O [cytosol] + Phosphatidylglycerophosphate (dihexadecanoyl, n-C16:0) [cytosol] => ADP [cytosol] + H+ [cytosol] + Phosphatidylglycerophosphate (dihexadecanoyl, n-C16:0) [periplasm] + Phosphate [cytosol]. phosphatidylglycerophosphate transport via ABC system (n-C16:0, periplasm), encoded by EcolC_2682.
- ATP [cytosol] + H2O [cytosol] + Phosphatidylglycerophosphate (dihexadec-9-enoyl, n-C16:1) [cytosol] => ADP [cytosol] + H+ [cytosol] + Phosphatidylglycerophosphate (dihexadec-9-enoyl, n-C16:1) [periplasm] + Phosphate [cytosol]. phosphatidylglycerophosphate transport via ABC system (n-C16:1, periplasm), encoded by EcolC_2682.
- ATP [cytosol] + H2O [cytosol] + Phosphatidylglycerophosphate (dioctadecanoyl, n-C18:0) [cytosol] => ADP [cytosol] + H+ [cytosol] + Phosphatidylglycerophosphate (dioctadecanoyl, n-C18:0) [periplasm] + Phosphate [cytosol]. phosphatidylglycerophosphate transport via ABC system (n-C18:0, periplasm), encoded by EcolC_2682.
- ATP [cytosol] + H2O [cytosol] + Phosphatidylglycerophosphate (dioctadec-11-enoyl, n-C18:1) [cytosol] => ADP [cytosol] + H+ [cytosol] + Phosphatidylglycerophosphate (dioctadec-11-enoyl, n-C18:1) [periplasm] + Phosphate [cytosol]. phosphatidylglycerophosphate transport via ABC system (n-C18:1, periplasm), encoded by EcolC_2682.
- ATP [cytosol] + H2O [cytosol] + Protoheme [cytosol] => ADP [cytosol] + H+ [cytosol] + Protoheme [periplasm] + Phosphate [cytosol]. protoheme transport via ABC system (periplasm) (EC 3.6.3.41), encoded by EcolC_1449 and EcolC_1450 and EcolC_1451 and EcolC_1452 and EcolC_1453.
- H+ [periplasm] + L-Phenylalanine [periplasm] <=> H+ [cytosol] + L-Phenylalanine [cytosol]. L-phenylalanine reversible transport via proton symport (periplasm), encoded by EcolC_2184 or EcolC_3547 or EcolC_3070.
- Sodium [periplasm] + (R)-Pantothenate [periplasm] => Sodium [cytosol] + (R)-Pantothenate [cytosol]. Pantothenate sodium symporter (periplasm), encoded by EcolC_0448.
- Propanal [cytosol] <=> Propanal [periplasm]. propanal transport via channel (periplasm), no gene assigned.
- Sodium [periplasm] + Propionate (n-C3:0) [periplasm] => Sodium [cytosol] + Propionate (n-C3:0) [cytosol]. Na+/Propionate symporter (periplasm), encoded by EcolC_2580.
- H+ [periplasm] + Phenylpropanoate [periplasm] <=> H+ [cytosol] + Phenylpropanoate [cytosol]. 3-phenylpropionate transport via proton symport, reversible (periplasm), encoded by EcolC_1141.
- ATP [cytosol] + H2O [cytosol] + L-Prolinylglycine [periplasm] => ADP [cytosol] + H+ [cytosol] + Phosphate [cytosol] + L-Prolinylglycine [cytosol]. L-Prolinylglycine (Pro-Gly) transport via ABC system (periplasm), encoded by EcolC_0171 and EcolC_0172 and EcolC_0173 and EcolC_0174 and EcolC_0175.
- ATP [cytosol] + H2O [cytosol] + L-Proline [periplasm] => ADP [cytosol] + H+ [cytosol] + Phosphate [cytosol] + L-Proline [cytosol]. L-proline transport via ABC system (periplasm), encoded by EcolC_1029 and EcolC_1028 and EcolC_1027.
- H+ [periplasm] + L-Proline [periplasm] <=> H+ [cytosol] + L-Proline [cytosol]. L-proline reversible transport via proton symport (periplasm), encoded by EcolC_3916.
- Sodium [periplasm] + L-Proline [periplasm] => Sodium [cytosol] + L-Proline [cytosol]. Na+/Proline-L symporter (periplasm), encoded by EcolC_2580.
- H+ [periplasm] + psicoselysine [periplasm] => H+ [cytosol] + psicoselysine [cytosol]. psicoselysine transport via proton symport (periplasm), encoded by EcolC_0342.
- ATP [cytosol] + H2O [cytosol] + Putrescine [periplasm] => ADP [cytosol] + H+ [cytosol] + Phosphate [cytosol] + Putrescine [cytosol]. putrescine transport via ABC system (periplasm) (EC 3.6.3.31), encoded by (EcolC_2742 and EcolC_2741 and EcolC_2740 and EcolC_2739) or (EcolC_2477 and EcolC_2478 and EcolC_2479 and EcolC_2480) or (EcolC_2219 and EcolC_2218 and EcolC_2217 and EcolC_2216).
- Ornithine [cytosol] + Putrescine [periplasm] <=> Ornithine [periplasm] + Putrescine [cytosol]. putrescine/ornithine antiporter (periplasm), encoded by EcolC_2964.
- L-Arginine [periplasm] + Ornithine [cytosol] <=> L-Arginine [cytosol] + Ornithine [periplasm]. arginine/ornithine antiporter (periplasm), encoded by EcolC_2025.
- Agmatine [cytosol] + L-Arginine [periplasm] <=> Agmatine [periplasm] + L-Arginine [cytosol]. Arginine/agmatine antiport (periplasm), encoded by EcolC_3912.
- L-Arginine [cytosol] + H+ [periplasm] => L-Arginine [periplasm] + H+ [cytosol]. L-arginine transport out via proton antiport (cytoplasm to periplasm), encoded by EcolC_0787.
- L-Arginine [periplasm] + ATP [cytosol] + H2O [cytosol] => ADP [cytosol] + L-Arginine [cytosol] + H+ [cytosol] + Phosphate [cytosol]. L-arginine transport via ABC system (periplasm) (EC 3.6.3.21), encoded by (EcolC_1342 and EcolC_1345 and EcolC_1346 and EcolC_1344) or (EcolC_2733 and EcolC_2736 and EcolC_2735 and EcolC_2732 and EcolC_2734).
- ATP [cytosol] + H2O [cytosol] + Ornithine [periplasm] => ADP [cytosol] + H+ [cytosol] + Ornithine [cytosol] + Phosphate [cytosol]. ornithine transport via ABC system (periplasm) (EC 3.6.3.21), encoded by EcolC_1342 and EcolC_1345 and EcolC_1346 and EcolC_1344.
- H+ [periplasm] + Putrescine [periplasm] => H+ [cytosol] + Putrescine [cytosol]. putrescine transport in via proton symport, encoded by EcolC_2329 or EcolC_2964.
- Pyridoxamine [periplasm] => Pyridoxamine [cytosol]. pyridoxamine import, no gene assigned.
- Pyridoxine [periplasm] => Pyridoxine [cytosol]. pyridoxine import, no gene assigned.
- Pyridoxal [periplasm] => Pyridoxal [cytosol]. pyridoxal import, no gene assigned.
- Quinate [periplasm] <=> Quinate [cytosol]. Quinate transport (periplasm), no gene assigned.
- ATP [cytosol] + H2O [cytosol] + D-Ribose [periplasm] => ADP [cytosol] + H+ [cytosol] + Phosphate [cytosol] + D-Ribose [cytosol]. D-ribose transport via ABC system (periplasm) (EC 3.6.3.17), encoded by (EcolC_3780 and EcolC_3783 and EcolC_3782 and EcolC_3781) or (EcolC_4245 and EcolC_4243 and EcolC_4244 and EcolC_4246) or (EcolC_3939 and EcolC_3938 and EcolC_3940).
- H+ [periplasm] + L-Rhamnose [periplasm] => H+ [cytosol] + L-Rhamnose [cytosol]. L-rhamnose transport via proton symport (periplasm), encoded by EcolC_4110.
- Phosphoenolpyruvate [cytosol] + D-Sorbitol [periplasm] => Pyruvate [cytosol] + D-Sorbitol 6-phosphate [cytosol]. D-sorbitol transport via PEP:Pyr PTS (periplasm), encoded by EcolC_1263 and EcolC_1262 and EcolC_1010 and EcolC_1008 and EcolC_1009.
- H+ [periplasm] + L-Serine [periplasm] <=> H+ [cytosol] + L-Serine [cytosol]. L-serine reversible transport via proton symport (periplasm), encoded by EcolC_0916 or EcolC_0582.
- Sodium [periplasm] + L-Serine [periplasm] => Sodium [cytosol] + L-Serine [cytosol]. L-serine via sodium symport (periplasm), encoded by EcolC_0611.
- H+ [periplasm] + Shikimate [periplasm] => H+ [cytosol] + Shikimate [cytosol]. shikimate transport in via proton symport (periplasm), encoded by EcolC_1662.
- Phosphoenolpyruvate [cytosol] + Sucrose [periplasm] => Pyruvate [cytosol] + Sucrose 6-phosphate [cytosol]. sucrose transport via PEP:Pyr  (periplasm), encoded by EcolC_1261 and EcolC_1250 and EcolC_1263 and EcolC_1262.
- ATP [cytosol] + H2O [cytosol] + sulfoacetate [periplasm] => ADP [cytosol] + H+ [cytosol] + Phosphate [cytosol] + sulfoacetate [cytosol]. sulfoacetate transport via ABC system (periplasm), encoded by EcolC_2660 and EcolC_2663 and EcolC_2662.
- 3 H+ [periplasm] + D-tartrate [periplasm] => 3 H+ [cytosol] + D-tartrate [cytosol]. D-tartrate transport via proton symport (3 H) (periplasm), encoded by EcolC_3904.
- ATP [cytosol] + H2O [cytosol] + Taurine [periplasm] => ADP [cytosol] + H+ [cytosol] + Phosphate [cytosol] + Taurine [cytosol]. taurine transport via ABC system (periplasm) (EC 3.6.3.36), encoded by EcolC_3263 and EcolC_3262 and EcolC_3261.
- protein disulfide isomerase II (oxidized) [periplasm] + fused thiol:disulfide interchange protein (reduced) [cytosol] => protein disulfide isomerase II (reduced) [periplasm] + fused thiol:disulfide interchange protein (oxidized) [cytosol]. thiol:disulfide reductase (DsbC), encoded by EcolC_0816 and EcolC_3876.
- fused thiol:disulfide interchange protein (reduced) [cytosol] + periplasmic disulfide isomerase/thiol-disulphide oxidase (oxidized) [periplasm] => fused thiol:disulfide interchange protein (oxidized) [cytosol] + periplasmic disulfide isomerase/thiol-disulphide oxidase (reduced) [periplasm]. thiol:disulfide reductase (DsbG), encoded by EcolC_3876 and EcolC_3039.
- H+ [periplasm] + Thymidine [periplasm] => H+ [cytosol] + Thymidine [cytosol]. thymidine transport in via proton symport (periplasm), encoded by EcolC_1277 or EcolC_0750.
- ATP [cytosol] + H2O [cytosol] + Thiamin [periplasm] => ADP [cytosol] + H+ [cytosol] + Phosphate [cytosol] + Thiamin [cytosol]. thiamine transport via ABC system (periplasm), encoded by EcolC_3589 and EcolC_3590 and EcolC_3591.
- H+ [periplasm] + Thymine [cytosol] => H+ [cytosol] + Thymine [periplasm]. thymine transport out via proton antiport (periplasm), no gene assigned.
- Phosphoenolpyruvate [cytosol] + Trehalose [periplasm] => Pyruvate [cytosol] + alpha,alpha'-Trehalose 6-phosphate [cytosol]. trehalose transport via PEP:Pyr PTS (periplasm) (EC 2.7.1.69), encoded by EcolC_1261 and EcolC_1263 and EcolC_1262 and EcolC_3771.
- H+ [periplasm] + L-Tryptophan [periplasm] <=> H+ [cytosol] + L-Tryptophan [cytosol]. L-tryptophan reversible transport via proton symport (periplasm), encoded by EcolC_0537 or EcolC_4285 or EcolC_2184 or EcolC_3547.
- H+ [periplasm] + L-Tyrosine [periplasm] <=> H+ [cytosol] + L-Tyrosine [cytosol]. L-tyrosine reversible transport via proton symport (periplasm), encoded by EcolC_2184 or EcolC_1729 or EcolC_3547 or EcolC_3070.
- H+ [periplasm] + Uracil [periplasm] => H+ [cytosol] + Uracil [cytosol]. uracil transport in via proton symport (periplasm), encoded by EcolC_1179.
- Urea [periplasm] <=> Urea [cytosol]. Urea transport via facilitate diffusion (periplasm), encoded by EcolC_4091.
- H+ [periplasm] + Uridine [periplasm] => H+ [cytosol] + Uridine [cytosol]. uridine transport in via proton symport (periplasm), encoded by EcolC_1277 or EcolC_0750.
- ATP [cytosol] + H2O [cytosol] + L-Valine [periplasm] => ADP [cytosol] + H+ [cytosol] + Phosphate [cytosol] + L-Valine [cytosol]. L-valine transport via ABC system (periplasm), encoded by EcolC_0262 and EcolC_0261 and EcolC_0259 and EcolC_0256 and EcolC_0260.
- H+ [periplasm] + L-Valine [periplasm] <=> H+ [cytosol] + L-Valine [cytosol]. L-valine reversible transport via proton symport (periplasm), encoded by EcolC_3232 or (EcolC_1024 and EcolC_1025).
- H+ [periplasm] + Xanthine [periplasm] => H+ [cytosol] + Xanthine [cytosol]. xanthine transport in via proton symport (periplasm), encoded by EcolC_0057 or EcolC_0826.
- Xanthine [periplasm] <=> Xanthine [cytosol]. xanthine reversible transport (periplasm), no gene assigned.
- H+ [periplasm] + L-Xylulose [periplasm] => H+ [cytosol] + L-Xylulose [cytosol]. L-xylulose transport in via proton symport (periplasm), encoded by yiaM and EcolC_0136 and EcolC_0135.
- ATP [cytosol] + H2O [cytosol] + D-Xylose [periplasm] => ADP [cytosol] + H+ [cytosol] + Phosphate [cytosol] + D-Xylose [cytosol]. D-xylose transport via ABC system (periplasm), encoded by EcolC_0148 and EcolC_0147 and EcolC_0146.
- H+ [periplasm] + D-Xylose [periplasm] => H+ [cytosol] + D-Xylose [cytosol]. D-xylose transport in via proton symport (periplasm), encoded by EcolC_3998.
- L-tartrate [periplasm] <=> L-tartrate [cytosol]. Tartrate facilitated transport periplasm, no gene assigned.
- Succinate [cytosol] + L-tartrate [periplasm] <=> Succinate [periplasm] + L-tartrate [cytosol]. Tartrate/succinate antiporter (periplasm), encoded by EcolC_0636.
- 2 H+ [periplasm] + Succinate [periplasm] => 2 H+ [cytosol] + Succinate [cytosol]. succinate transport via proton symport (2 H) (periplasm), encoded by EcolC_0189.
- Citrate [periplasm] + Succinate [cytosol] => Citrate [cytosol] + Succinate [periplasm]. Citrate transport via succinate antiport (periplasm), encoded by EcolC_3032.
- Citrate [cytosol] + H+ [periplasm] => Citrate [periplasm] + H+ [cytosol]. citrate transport out via proton antiport (periplasm), no gene assigned.
- 3 H+ [periplasm] + Succinate [periplasm] => 3 H+ [cytosol] + Succinate [cytosol]. Succintate transport via proton symport (3 H) (periplasm), encoded by EcolC_3904 or EcolC_3874.
- L-Aspartate [periplasm] + Succinate [cytosol] => L-Aspartate [cytosol] + Succinate [periplasm]. succinate:aspartate antiporter (periplasm), encoded by EcolC_3874 or EcolC_3904 or EcolC_3023. Closed in the default model.
- H+ [periplasm] + Succinate [cytosol] => H+ [cytosol] + Succinate [periplasm]. succinate transport out via proton antiport (periplasm), no gene assigned.
- Fumarate [periplasm] + Succinate [cytosol] => Fumarate [cytosol] + Succinate [periplasm]. succinate:fumarate antiporter (periplasm), encoded by EcolC_3904 or EcolC_3023 or EcolC_3874. Closed in the default model.
- L-Malate [periplasm] + Succinate [cytosol] => L-Malate [cytosol] + Succinate [periplasm]. succinate:malate antiporter (periplasm), encoded by EcolC_3874 or EcolC_3904 or EcolC_3023. Closed in the default model.
- H+ [periplasm] + L-Malate [cytosol] => H+ [cytosol] + L-Malate [periplasm]. L-malate transport out via proton antiport (periplasm), no gene assigned.
- 2 H+ [periplasm] + L-Malate [periplasm] => 2 H+ [cytosol] + L-Malate [cytosol]. Malate transport via proton symport (2 H) (periplasm), encoded by EcolC_0189.
- 3 H+ [periplasm] + L-Malate [periplasm] => 3 H+ [cytosol] + L-Malate [cytosol]. Malate transport via proton symport (3 H) (periplasm), encoded by EcolC_3904 or EcolC_3874.
- Succinate [cytosol] + D-tartrate [periplasm] => Succinate [periplasm] + D-tartrate [cytosol]. succinate:D-tartrate antiporter (periplasm), encoded by EcolC_3904. Closed in the default model.
- 4-Hydroxyphenylacetate [periplasm] + H+ [periplasm] => 4-Hydroxyphenylacetate [cytosol] + H+ [cytosol]. 4 hydroxyphenylacetate transport in via proton symport periplasm, encoded by EcolC_3708.
- Aminoimidazole-riboside [periplasm] <=> Aminoimidazole-riboside [cytosol]. Aminoimidazole riboside facilitated transport periplasm, no gene assigned.
- ATP [cytosol] + L-Cystine [periplasm] + H2O [cytosol] => ADP [cytosol] + L-Cystine [cytosol] + H+ [cytosol] + Phosphate [cytosol]. L cystine uptake via ABC system periplasm (EC 3.6.3.21), no gene assigned.
- 4-Hydroxy-L-threonine [periplasm] + H+ [periplasm] <=> 4-Hydroxy-L-threonine [cytosol] + H+ [cytosol]. 4-hydroxy-L-threonine transport, encoded by EcolC_0582.
- 1-deoxy-D-xylulose [periplasm] + H+ [periplasm] => 1-deoxy-D-xylulose [cytosol] + H+ [cytosol]. 1-deoxy-d-xyluose transport, no gene assigned.
- 2 H+ [periplasm] + Oxaloacetate [periplasm] => 2 H+ [cytosol] + Oxaloacetate [cytosol]. Oxaloacetate transport via proton symport 2 H  periplasm, encoded by EcolC_0189.
- H+ [periplasm] + S-Methyl-L-methionine [periplasm] => H+ [cytosol] + S-Methyl-L-methionine [cytosol]. S-methylmethionine permease (periplasm), no gene assigned.
- 5-Dehydro-D-gluconate [periplasm] + H+ [periplasm] <=> 5-Dehydro-D-gluconate [cytosol] + H+ [cytosol]. 5-Dehydro-D-gluconate transport via proton symport; reversible (periplasm), no gene assigned.
- H+ [periplasm] + L-Idonate [periplasm] <=> H+ [cytosol] + L-Idonate [cytosol]. L-idonate transport via proton symport; reversible (periplasm) (EC 3.6.3), no gene assigned.
- H+ [periplasm] + Xanthosine [periplasm] <=> H+ [cytosol] + Xanthosine [cytosol]. Xanthosine transport via proton symport (periplasm), no gene assigned.
- N-Acetyl-D-galactosamine [periplasm] + Phosphoenolpyruvate [cytosol] => N Acetyl D galactosamine 6 phosphate [cytosol] + Pyruvate [cytosol]. N-Acetyl-D-galactosamine transport via PEP:Pyr PTS  (periplasm), encoded by EcolC_0567 and EcolC_0566 and EcolC_0565 and EcolC_0564 and EcolC_0563.
- L-Arabinose [periplasm] + ATP [cytosol] + H2O [cytosol] => ADP [cytosol] + L-Arabinose [cytosol] + H+ [cytosol] + Phosphate [cytosol]. L-arabinose transport via ABC system (periplasm) (EC 3.6.3.17), encoded by EcolC_1734 and EcolC_1735 and EcolC_1736.
- L-Arabinose [periplasm] + H+ [periplasm] <=> L-Arabinose [cytosol] + H+ [cytosol]. L-arabinose transport via proton symport (periplasm), encoded by EcolC_0874.
- L-Arabinose [cytosol] + H+ [periplasm] => L-Arabinose [periplasm] + H+ [cytosol]. L-arabinose transport via proton antiport (periplasm), encoded by EcolC_2130.
- 1,5-Diaminopentane [cytosol] + H+ [periplasm] + L-Lysine [periplasm] => 1,5-Diaminopentane [periplasm] + H+ [cytosol] + L-Lysine [cytosol]. Lysine/Cadaverine antiporter (periplasm), encoded by EcolC_3895.
- H+ [periplasm] + L-Lysine [cytosol] => H+ [cytosol] + L-Lysine [periplasm]. L-lysine transport out via proton antiport (cytoplasm to periplasm), encoded by EcolC_0787.
- ATP [cytosol] + H2O [cytosol] + L-Lysine [periplasm] => ADP [cytosol] + H+ [cytosol] + L-Lysine [cytosol] + Phosphate [cytosol]. L-lysine transport via ABC system (periplasm) (EC 3.6.3.21), encoded by EcolC_1342 and EcolC_1345 and EcolC_1346 and EcolC_1344.
- H+ [periplasm] + L-Lysine [periplasm] => H+ [cytosol] + L-Lysine [cytosol]. L-lysine transport in via proton symport (periplasm), encoded by EcolC_1492.
- ATP [cytosol] + D-Carnitine [periplasm] + H2O [cytosol] => ADP [cytosol] + D-Carnitine [cytosol] + H+ [cytosol] + Phosphate [cytosol]. D-carnitine transport via ABC system (periplasm), encoded by EcolC_1029 and EcolC_1028 and EcolC_1027.
- D-Carnitine [periplasm] + H+ [periplasm] <=> D-Carnitine [cytosol] + H+ [cytosol]. D-carnitine outward transport (H+ antiport), encoded by EcolC_3916.
- D-Carnitine [cytosol] + L-Carnitine [periplasm] => D-Carnitine [periplasm] + L-Carnitine [cytosol]. L-carnitine/D-carnitine antiporter (periplasm), encoded by EcolC_3615.
- ATP [cytosol] + L-Cysteine [cytosol] + H2O [cytosol] => ADP [cytosol] + L-Cysteine [periplasm] + H+ [cytosol] + Phosphate [cytosol]. L-cysteine export via ABC system (cytoplasm to periplasm) (EC 3.6.3.21), encoded by EcolC_2710 and EcolC_2709.
- ATP [cytosol] + L-Cysteine [periplasm] + H2O [cytosol] => ADP [cytosol] + L-Cysteine [cytosol] + H+ [cytosol] + Phosphate [cytosol]. L-cysteine uptake via ABC system (periplasm) (EC 3.6.3.21), no gene assigned.
- L-Cysteine [cytosol] => L-Cysteine [periplasm]. L-cysteine export via facilitated transport, encoded by EcolC_1099 or EcolC_2125.
- Formate [periplasm] + H+ [periplasm] => Formate [cytosol] + H+ [cytosol]. formate transport via proton symport (uptake only, periplasm), encoded by EcolC_2692 or EcolC_1184.
- Formate [cytosol] => Formate [periplasm]. formate transport via diffusion (cytoplasm to periplasm), encoded by EcolC_2692 or EcolC_1184.
- ATP [cytosol] + Reduced glutathione [cytosol] + H2O [cytosol] => ADP [cytosol] + Reduced glutathione [periplasm] + H+ [cytosol] + Phosphate [cytosol]. glutathione export via ABC system (cytoplasm to periplasm), encoded by EcolC_2710 and EcolC_2709.
- ATP [cytosol] + Reduced glutathione [periplasm] + H2O [cytosol] => ADP [cytosol] + Reduced glutathione [cytosol] + H+ [cytosol] + Phosphate [cytosol]. Reduced glutathione via ABC system (periplasm), encoded by EcolC_2815 and EcolC_2814 and EcolC_2813 and EcolC_2812.
- H+ [periplasm] + Indole [periplasm] <=> H+ [cytosol] + Indole [cytosol]. Indole transport via proton symport, reversible (periplasm), encoded by EcolC_0537.
- H+ [cytosol] + Indole [cytosol] => H+ [periplasm] + Indole [periplasm]. Indole transport via proton symport; irreversible (periplasm), encoded by EcolC_3153.
- H+ [periplasm] + Lactose [cytosol] => H+ [cytosol] + Lactose [periplasm]. Lactose transport via proton aniport (periplasm), encoded by EcolC_1478 or EcolC_3587 or EcolC_2130.
- H+ [periplasm] + Lactose [periplasm] <=> H+ [cytosol] + Lactose [cytosol]. Lactose transport via proton symport (periplasm), encoded by EcolC_3282.
- H+ [periplasm] + Melibiose [periplasm] => H+ [cytosol] + Melibiose [cytosol]. melibiose transport in via symport (periplasm), encoded by EcolC_3907.
- H+ [periplasm] + Melibiose [cytosol] => H+ [cytosol] + Melibiose [periplasm]. melibiose transport in via antiport (periplasm), encoded by EcolC_2130.
- ATP [cytosol] + H2O [cytosol] + Spermidine [periplasm] => ADP [cytosol] + H+ [cytosol] + Phosphate [cytosol] + Spermidine [cytosol]. spermidine transport via ABC system (periplasm) (EC 3.6.3.31), encoded by (EcolC_2477 and EcolC_2478 and EcolC_2479 and EcolC_2480) or (EcolC_2219 and EcolC_2218 and EcolC_2217 and EcolC_2216).
- H+ [periplasm] + Spermidine [cytosol] => H+ [cytosol] + Spermidine [periplasm]. spermidine transport out via proton antiport (periplasm), encoded by EcolC_2031 and EcolC_2030.
- ATP [cytosol] + H2O [cytosol] + L-Threonine [periplasm] => ADP [cytosol] + H+ [cytosol] + Phosphate [cytosol] + L-Threonine [cytosol]. L-threonine transport via ABC system (periplasm), encoded by EcolC_0262 and EcolC_0261 and EcolC_0259 and EcolC_0256 and EcolC_0260.
- H+ [periplasm] + L-Threonine [cytosol] => H+ [cytosol] + L-Threonine [periplasm]. L-threonine efflux transport via proton antiport (periplasm), encoded by EcolC_2830 or EcolC_4185.
- H+ [periplasm] + L-Threonine [periplasm] <=> H+ [cytosol] + L-Threonine [cytosol]. L-threonine reversible transport via proton symport (periplasm), encoded by EcolC_0582.
- Sodium [periplasm] + L-Threonine [periplasm] => Sodium [cytosol] + L-Threonine [cytosol]. L-threonine  via sodium symport (periplasm), encoded by EcolC_0611.
- D-Arabinose [periplasm] + H+ [periplasm] <=> D-Arabinose [cytosol] + H+ [cytosol]. D-arabinose transport via proton symport (periplasm), encoded by EcolC_0874.
- D-Arabinose [cytosol] + H+ [periplasm] => D-Arabinose [periplasm] + H+ [cytosol]. D-arabinose transport via proton antiport (periplasm), encoded by EcolC_2130.
- D-Arabinose [periplasm] + ATP [cytosol] + H2O [cytosol] => ADP [cytosol] + D-Arabinose [cytosol] + H+ [cytosol] + Phosphate [cytosol]. D-arabinose transport via ABC system (periplasm), encoded by EcolC_1734 and EcolC_1735 and EcolC_1736.

Subsystem: Transport, Inner Membrane